# De Novo Triacylglycerol Biosynthesis TG(18:1(11Z)/20:1(11Z)/22:2(13Z,16Z)) (SMP0021858, PW022733)

Organism: Homo sapiens
Category: Metabolite Pathway / Metabolic

## Summary
A triglyceride (TG, triacylglycerol, TAG, or triacylglyceride) is an ester derived from glycerol and three fatty acids. Triglycerides are the main constituents of body fat in humans and other animals, as well as vegetable fat. They are also present in the blood to enable the bidirectional transference of adipose fat and blood glucose from the liver, and are a major component of human skin oils. (Wikipedia) De novo biosynthesis of triglycerides is also known as the phosphatidic acid pathway, and it is mainly associated with the liver and adipose tissue. All membrane-localized enzymes are coloured dark green in the image. First, dihydroxyacetone phosphate (or glycerone phosphate) from glycolysis is used by the cytosolic enzyme glycerol-3-phosphate dehydrogenase [NAD(+)] to synthesize sn-glycerol 3-phosphate. Second, the mitochondrial outer membrane enzyme glycerol-3-phosphate acyltransferase esterifies an acyl-group to the sn-1 position of sn-glycerol 3-phosphate to form 1-acyl-sn-glycerol 3-phosphate (lysophosphatidic acid or LPA). The next three steps are localized to the endoplasmic reticulum membrane. The enzyme 1-acyl-sn-glycerol-3-phosphate acyltransferase converts LPA into phosphatidic acid (1,2-diacyl-sn-glycerol 3-phosphate) by esterifying an acyl-group to the sn-2 position of the glycerol backbone. Next, magnesium-dependent phosphatidate phosphatase catalyzes the conversion of phosphatidic acid into diacylglycerol. Last, the enzyme diacylglycerol O-acyltransferase synthesizes triacylglycerol from diacylglycerol and a fatty acyl-CoA.

## Steps
1. NADH + Dihydroxyacetone phosphate + Hydrogen Ion => NAD + Glycerol 3-phosphate; enzyme: Glycerol-3-phosphate dehydrogenase [NAD(+)], cytoplasmic (GPD1)
2. Glycerol 3-phosphate + cis-Vaccenoyl-CoA => Coenzyme A + LPA(18:1(11Z)/0:0); enzyme: Glycerol-3-phosphate acyltransferase 1, mitochondrial (GPAM)
3. Gondoyl-CoA + LPA(18:1(11Z)/0:0) => Coenzyme A + PA(18:1(11Z)/20:1(11Z)); enzyme: 1-acyl-sn-glycerol-3-phosphate acyltransferase alpha (AGPAT1)
4. Water + PA(18:1(11Z)/20:1(11Z)) => DG(18:1(11Z)/20:1(11Z)/0:0) + Phosphate; enzyme: Phosphatidate phosphatase LPIN1 (LPIN1)
5. DG(18:1(11Z)/20:1(11Z)/0:0) + Docosadienoyl-CoA => Coenzyme A + TG(18:1(11Z)/20:1(11Z)/22:2(13Z,16Z)); enzyme: Diacylglycerol O-acyltransferase 1 (DGAT1)

## Linked pathways
Glycolysis via Dihydroxyacetone phosphate

## Proteins
Glycerol-3-phosphate acyltransferase 1, mitochondrial (GPAM, Q9HCL2); Glycerol-3-phosphate dehydrogenase [NAD(+)], cytoplasmic (GPD1, P21695); 1-acyl-sn-glycerol-3-phosphate acyltransferase alpha (AGPAT1, Q99943); Diacylglycerol O-acyltransferase 1 (DGAT1, O75907); Phosphatidate phosphatase LPIN1 (LPIN1, Q14693)

## Metabolites
Coenzyme A; DG(18:1(11Z)/20:1(11Z)/0:0); Dihydroxyacetone phosphate; Docosadienoyl-CoA; Glycerol 3-phosphate; Gondoyl-CoA; Hydrogen Ion; LPA(18:1(11Z)/0:0); NAD; NADH; PA(18:1(11Z)/20:1(11Z)); Phosphate; TG(18:1(11Z)/20:1(11Z)/22:2(13Z,16Z)); Water; cis-Vaccenoyl-CoA

## References
PMID 18238778, PMID 21873652, PMID 16214399, PMID 8944226, PMID 24549054, PMID 7772607, PMID 14702039, PMID 17974005